Path2Models BMID000000142157: Pantothenate and CoA biosynthesis
Organism: Corynebacterium pseudotuberculosis PAT10
17 reactions and 12 genes.
The model assigns no subsystems; reactions are grouped by the KEGG pathway of their KEGG reaction, so a group may be only a fragment of its pathway. Arrows are two-way because the pipeline did not curate directions.

1. pyruvate:pyruvate acetaldehydetransferase (decarboxylating) (MNXR392_i), EC 2.2.1.6, 4.1.3.18
   H(+) + 2 pyruvate <=> CO(2) + 2-acetyllactate  (intracellular)
   Genes: CpPAT10_0890
   KEGG R00006, R00226

2. 2,3-Dihydroxy-3-methylbutanoate:NADP+ oxidoreductase (isomerizing) (MNXR3145_i), EC 1.1.1.86
   H(+) + 2-acetyllactate + NADPH <=> NADP(+) + 2,3-dihydroxy-3-methylbutanoate  (intracellular)
   Genes: CpPAT10_0891
   KEGG R03051, R04439

3. 2,3-Dihydroxy-3-methylbutanoate hydro-lyase (MNXR1535_i), EC 4.2.1.9
   2,3-dihydroxy-3-methylbutanoate <=> H2O + 3-methyl-2-oxobutanoate  (intracellular)
   Genes: CpPAT10_0885
   KEGG R01209, R04441

4. L-Valine:2-oxoglutarate aminotransferase (MNXR32586_i), EC 2.6.1.42, 2.6.1.6
   3-methyl-2-oxobutanoate + L-glutamate <=> L-valine zwitterion + 2-oxoglutarate  (intracellular)
   Genes: CpPAT10_1429 or CpPAT10_1931
   KEGG R01214

5. (R)-Pantoate:NADP+ 2-oxidoreductase (MNXR1788_i), EC 1.1.1.169
   H(+) + NADPH + 2-dehydropantoate <=> NADP(+) + (R)-pantoate  (intracellular)
   Genes: CpPAT10_0752
   KEGG R02472

6. (R)-Pantoate:beta-alanine ligase (AMP-forming) (MNXR4088_i), EC 6.3.2.1
   H(+) + diphosphate(3-) + AMP + (R)-pantothenate <=> beta-alanine zwitterion + ATP + (R)-pantoate  (intracellular)
   Genes: CpPAT10_1786
   KEGG R02473

7. Pantothenate amidohydrolase (MNXR6078_i), EC 3.5.1.22
   H2O + (R)-pantothenate <=> beta-alanine zwitterion + (R)-pantoate  (intracellular)
   Genes: CpPAT10_1786
   KEGG R02474

8. N-[(R)-4'-Phosphopantothenoyl]-L-cysteine carboxy-lyase (MNXR4382_i), EC 4.1.1.36
   H(+) + N-[(R)-4-phosphonatopantothenoyl]-L-cysteinate <=> CO(2) + D-pantetheine 4'-phosphate  (intracellular)
   Genes: CpPAT10_1121
   KEGG R03269

9. ATP:pantothenate 4'-phosphotransferase (MNXR5843_i), EC 2.7.1.33, 2.7.1.34
   H(+) + D-pantetheine 4'-phosphate + ADP <=> pantetheine + ATP  (intracellular)
   Genes: CpPAT10_0725
   KEGG R02971

10. ATP:pantetheine-4'-phosphate adenylyltransferase (MNXR4514_i), EC 2.7.7.3
   H(+) + ATP + D-pantetheine 4'-phosphate <=> diphosphate(3-) + 3'-dephospho-CoA(2-)  (intracellular)
   Genes: CpPAT10_0919
   KEGG R03035

11. ATP:dephospho-CoA 3'-phosphotransferase (MNXR1772_i), EC 2.7.1.24
   H(+) + CoA + ADP <=> ATP + 3'-dephospho-CoA(2-)  (intracellular)
   Genes: CpPAT10_0932
   KEGG R00130

12. Dephospho-CoA nucleotidohydrolase (MNXR1773_i), EC 3.6.1.9
   H2O + 3'-dephospho-CoA(2-) <=> 2 H(+) + AMP + D-pantetheine 4'-phosphate  (intracellular)
   Genes: CpPAT10_0919
   KEGG R03036

13. (R)-4'-Phosphopantothenate:L-cysteine ligase (MNXR4401_i), EC 6.3.2.5
   H(+) + diphosphate(3-) + AMP + N-[(R)-4-phosphonatopantothenoyl]-L-cysteinate <=> ATP + (R)-4'-phosphopantothenate + L-cysteine zwitterion  (intracellular)
   Genes: CpPAT10_1121
   KEGG R04230

14. (R)-4'-Phosphopantothenate:L-cysteine ligase (MNXR4400_i), EC 6.3.2.5
   (R)-4'-phosphopantothenate + L-cysteine zwitterion + CTP(3-) <=> H(+) + diphosphate(3-) + CMP + N-[(R)-4-phosphonatopantothenoyl]-L-cysteinate  (intracellular)
   Genes: CpPAT10_1121
   KEGG R04231

15. ATP:pantothenate 4'-phosphotransferase (MNXR15661_i), EC 2.7.1.33
   H(+) + N-[(R)-4-phosphonatopantothenoyl]-L-cysteinate + ADP <=> ATP + N-[(R)-pantothenoyl]-L-cysteinate  (intracellular)
   Genes: CpPAT10_0725
   KEGG R04391

16. ATP:pantothenate 4'-phosphotransferase (MNXR4362_i), EC 2.7.1.33
   H(+) + (R)-4'-phosphopantothenate + ADP <=> ATP + (R)-pantothenate  (intracellular)
   Genes: CpPAT10_0725
   KEGG R03018

17. CoA:apo-[acyl-carrier-protein] pantetheinephosphotransferase (MNXR35618_i), EC 2.7.8.-, 2.7.8.7
   CoA + apo-[acyl-carrier protein] <=> adenosine 3',5'-bisphosphate + holo-[acyl-carrier protein]  (intracellular)
   Genes: CpPAT10_1645
   KEGG R01625